Pentose phosphate pathway in Bacteroides pyogenes JCM 10003
Subsystem of EMBL GEMs Bacteroides pyogenes JCM 10003, a genome-scale metabolic model of Bacteroides pyogenes JCM 10003. It holds 8 reactions and 6 genes.
The model file names no subsystems; reactions are grouped by the subsystem or pathway that their identifiers have in BiGG, VMH, KEGG or MetaCyc, so a group may be only a fragment of its pathway.

1. G6PDH1, EC 1.1.1.363
   D-Glucose 6-phosphate + Nicotinamide adenine dinucleotide => 6-phospho-D-glucono-1,5-lactone + H+ + Nicotinamide adenine dinucleotide - reduced  (cytosol)

2. 6-phosphogluconolactonase, EC 3.1.1.31
   6-phospho-D-glucono-1,5-lactone + H2O => 6-Phospho-D-gluconate + H+  (cytosol)
   Genes: WP_021644717.1 or WP_021645435.1

3. Phosphogluconate dehydrogenase, EC 1.1.1.44
   6-Phospho-D-gluconate + Nicotinamide adenine dinucleotide phosphate => CO2 + Nicotinamide adenine dinucleotide phosphate - reduced + D-Ribulose 5-phosphate  (cytosol)
   Genes: WP_021644714.1

4. Ribulose 5-phosphate 3-epimerase, EC 5.1.3.1
   D-Ribulose 5-phosphate <=> D-Xylulose 5-phosphate  (cytosol)
   Genes: rpe [WP_027325441_1]

5. Transketolase, EC 2.2.1.1
   Alpha-D-Ribose 5-phosphate + D-Xylulose 5-phosphate <=> Glyceraldehyde 3-phosphate + Sedoheptulose 7-phosphate  (cytosol)

6. Transaldolase, EC 2.2.1.2
   Glyceraldehyde 3-phosphate + Sedoheptulose 7-phosphate <=> D-Erythrose 4-phosphate + D-Fructose 6-phosphate  (cytosol)
   Genes: fsa [WP_021644368_1]

7. Sedoheptulose 1,7-bisphosphate D-glyceraldehyde-3-phosphate-lyase, EC 4.1.2.13
   Sedoheptulose 1,7-bisphosphate <=> Dihydroxyacetone phosphate + D-Erythrose 4-phosphate  (cytosol)

8. Phosphofructokinase (s7p), EC 2.7.1.11
   ATP + Sedoheptulose 7-phosphate => ADP + H+ + Sedoheptulose 1,7-bisphosphate  (cytosol)
   Genes: WP_021647304.1